Pathway: Metabolic pathways - Gluconobacter frateurii (part 2 of 6)
KEGG pathway gfa01100
Organism: Gluconobacter frateurii (Prokaryotes > Bacteria > Alphaproteobacteria > Gluconobacter)
Derived from the reference map by orthology, which does not show that the pathway is active here.

## PreQ1 biosynthesis, GTP => 7-Aminomethyl-7-deazaguanine (module M00988, complete in this genome)
Step 5: 7,8-Dihydroneopterin 3'-triphosphate <=> 6-Carboxy-5,6,7,8-tetrahydropterin. 7,8-Dihydroneopterin 3'-triphosphate + H2O <=> 6-Carboxy-5,6,7,8-tetrahydropterin + Acetaldehyde + Triphosphate (R09959, EC 4.1.2.50). Catalysed by 6-pyruvoyltetrahydropterin/6-carboxytetrahydropterin synthase: MKW11_07930.
Step 6: 6-Carboxy-5,6,7,8-tetrahydropterin <=> 7-Carboxy-7-carbaguanine. 6-Carboxy-5,6,7,8-tetrahydropterin <=> 7-Carboxy-7-carbaguanine + Ammonia (R10002, EC 4.3.99.3). Catalysed by 7-carboxy-7-deazaguanine synthase: queE (MKW11_07940).
Step 7: 7-Carboxy-7-carbaguanine <=> 7-Cyano-7-carbaguanine. 2 ATP + Ammonia + 7-Carboxy-7-carbaguanine <=> 2 AMP + 2 Diphosphate + 7-Cyano-7-carbaguanine (R09978, EC 6.3.4.20). Catalysed by 7-cyano-7-deazaguanine synthase: queC (MKW11_07935).
Step 8: 7-Cyano-7-carbaguanine <=> 7-Aminomethyl-7-carbaguanine. 7-Aminomethyl-7-carbaguanine + 2 NADP+ <=> 7-Cyano-7-carbaguanine + 2 NADPH + 2 H+ (R07605, EC 1.7.1.13). Catalysed by 7-cyano-7-deazaguanine reductase: queF (MKW11_07215).

## Shikimate pathway, phosphoenolpyruvate + erythrose-4P => chorismate (module M00022, complete in this genome)
Step 1: Phosphoenolpyruvate + D-Erythrose 4-phosphate <=> 2-Dehydro-3-deoxy-D-arabino-heptonate 7-phosphate. Phosphoenolpyruvate + D-Erythrose 4-phosphate + H2O <=> 2-Dehydro-3-deoxy-D-arabino-heptonate 7-phosphate + Orthophosphate (R01826, EC 2.5.1.54). Catalysed by 3-deoxy-7-phosphoheptulonate synthase: MKW11_09620.
Step 2: 2-Dehydro-3-deoxy-D-arabino-heptonate 7-phosphate <=> 3-Dehydroquinate. 2-Dehydro-3-deoxy-D-arabino-heptonate 7-phosphate <=> 3-Dehydroquinate + Orthophosphate (R03083, EC 4.2.3.4). Catalysed by shikimate kinase / 3-dehydroquinate synthase: aroB (MKW11_08970).
Step 3: 3-Dehydroquinate <=> 3-Dehydroshikimate. 3-Dehydroquinate <=> 3-Dehydroshikimate + H2O (R03084, EC 4.2.1.10). Catalysed by 3-dehydroquinate dehydratase II: aroQ (MKW11_02350).
Step 4: 3-Dehydroshikimate <=> Shikimate. Shikimate + NADP+ <=> 3-Dehydroshikimate + NADPH + H+ (R02413, EC 1.1.1.25). Catalysed by shikimate dehydrogenase: MKW11_10155.
Step 5: Shikimate <=> Shikimate 3-phosphate. ATP + Shikimate <=> ADP + Shikimate 3-phosphate (R02412, EC 2.7.1.71). Catalysed by shikimate kinase / 3-dehydroquinate synthase: aroB.
Step 6: Shikimate 3-phosphate <=> 5-O-(1-Carboxyvinyl)-3-phosphoshikimate. Phosphoenolpyruvate + Shikimate 3-phosphate <=> Orthophosphate + 5-O-(1-Carboxyvinyl)-3-phosphoshikimate (R03460, EC 2.5.1.19). Catalysed by 3-phosphoshikimate 1-carboxyvinyltransferase: aroA (MKW11_07510).
Step 7: 5-O-(1-Carboxyvinyl)-3-phosphoshikimate <=> Chorismate. 5-O-(1-Carboxyvinyl)-3-phosphoshikimate <=> Chorismate + Orthophosphate (R01714, EC 4.2.3.5). Catalysed by chorismate synthase: aroC (MKW11_10300).

## UDP-MurNAc biosynthesis, Fru-6P => UDP-MurNAc (module M00995, complete in this genome)
Step 1: D-Fructose 6-phosphate <=> D-Glucosamine 6-phosphate. L-Glutamine + D-Fructose 6-phosphate <=> L-Glutamate + D-Glucosamine 6-phosphate (R00768, EC 2.6.1.16). Catalysed by glutamine---fructose-6-phosphate transaminase (isomerizing): glmS (MKW11_00035), MKW11_06815.
Step 2: D-Glucosamine 6-phosphate <=> alpha-D-Glucosamine 1-phosphate. alpha-D-Glucosamine 1-phosphate <=> D-Glucosamine 6-phosphate (R02060, EC 5.4.2.10). Catalysed by phosphoglucosamine mutase: glmM (MKW11_08680).
Step 3: alpha-D-Glucosamine 1-phosphate <=> N-Acetyl-alpha-D-glucosamine 1-phosphate. Acetyl-CoA + alpha-D-Glucosamine 1-phosphate <=> CoA + N-Acetyl-alpha-D-glucosamine 1-phosphate (R05332, EC 2.3.1.157). Catalysed by bifunctional UDP-N-acetylglucosamine pyrophosphorylase / glucosamine-1-phosphate N-acetyltransferase: glmU (MKW11_00030).
Step 4: N-Acetyl-alpha-D-glucosamine 1-phosphate <=> UDP-N-acetyl-alpha-D-glucosamine. UTP + N-Acetyl-alpha-D-glucosamine 1-phosphate <=> Diphosphate + UDP-N-acetyl-alpha-D-glucosamine (R00416, EC 2.7.7.23). Catalysed by bifunctional UDP-N-acetylglucosamine pyrophosphorylase / glucosamine-1-phosphate N-acetyltransferase: glmU.
Step 5: UDP-N-acetyl-alpha-D-glucosamine <=> UDP-N-acetyl-3-(1-carboxyvinyl)-D-glucosamine. Phosphoenolpyruvate + UDP-N-acetyl-alpha-D-glucosamine <=> UDP-N-acetyl-3-(1-carboxyvinyl)-D-glucosamine + Orthophosphate (R00660, EC 2.5.1.7). Catalysed by UDP-N-acetylglucosamine 1-carboxyvinyltransferase: murA (MKW11_04580).
Step 6: UDP-N-acetyl-3-(1-carboxyvinyl)-D-glucosamine <=> UDP-N-acetylmuramate. UDP-N-acetylmuramate + NAD+ <=> UDP-N-acetyl-3-(1-carboxyvinyl)-D-glucosamine + NADH + H+ (R03191, EC 1.3.1.98). Catalysed by UDP-N-acetylmuramate dehydrogenase: murB (MKW11_00845). Alternatively: UDP-N-acetylmuramate + NADP+ <=> UDP-N-acetyl-3-(1-carboxyvinyl)-D-glucosamine + NADPH + H+ (R03192, EC 1.3.1.98). Catalysed by UDP-N-acetylmuramate dehydrogenase: murB.

## Tryptophan biosynthesis, chorismate => tryptophan (module M00023, complete in this genome)
Step 1: Chorismate <=> Anthranilate. Chorismate + Ammonia <=> Anthranilate + Pyruvate + H2O (R00985, EC 4.1.3.27). Catalysed by anthranilate synthase component I: trpE (MKW11_14390); anthranilate synthase component II: MKW11_14395. Alternatively: Chorismate + L-Glutamine <=> Anthranilate + Pyruvate + L-Glutamate (R00986, EC 4.1.3.27). Catalysed by anthranilate synthase component I: trpE; anthranilate synthase component II: MKW11_14395.
Step 2: Anthranilate <=> N-(5-Phospho-D-ribosyl)anthranilate. N-(5-Phospho-D-ribosyl)anthranilate + Diphosphate <=> Anthranilate + 5-Phospho-alpha-D-ribose 1-diphosphate (R01073, EC 2.4.2.18). Catalysed by anthranilate phosphoribosyltransferase: trpD (MKW11_14400).
Step 3: N-(5-Phospho-D-ribosyl)anthranilate <=> 1-(2-Carboxyphenylamino)-1-deoxy-D-ribulose 5-phosphate (R03509, EC 5.3.1.24). Catalysed by phosphoribosylanthranilate isomerase: MKW11_14130.
Step 4: 1-(2-Carboxyphenylamino)-1-deoxy-D-ribulose 5-phosphate <=> Indoleglycerol phosphate. 1-(2-Carboxyphenylamino)-1-deoxy-D-ribulose 5-phosphate <=> Indoleglycerol phosphate + CO2 + H2O (R03508, EC 4.1.1.48). Catalysed by indole-3-glycerol phosphate synthase: trpC (MKW11_14405).
Step 5: Indoleglycerol phosphate <=> L-Tryptophan. L-Serine + Indoleglycerol phosphate <=> L-Tryptophan + D-Glyceraldehyde 3-phosphate + H2O (R02722, EC 4.2.1.20). Catalysed by tryptophan synthase alpha chain: trpA (MKW11_06290); tryptophan synthase beta chain: trpB (MKW11_06285).

## Ornithine biosynthesis, glutamate => ornithine (module M00028, complete in this genome)
Step 1: L-Glutamate <=> N-Acetyl-L-glutamate. Acetyl-CoA + L-Glutamate <=> CoA + N-Acetyl-L-glutamate (R00259, EC 2.3.1.1). Catalysed by glutamate N-acetyltransferase / amino-acid N-acetyltransferase: argJ (MKW11_08600).
Step 2: N-Acetyl-L-glutamate <=> N-Acetyl-L-glutamate 5-phosphate. ATP + N-Acetyl-L-glutamate <=> ADP + N-Acetyl-L-glutamate 5-phosphate (R02649, EC 2.7.2.8). Catalysed by acetylglutamate kinase: argB (MKW11_09180).
Step 3: N-Acetyl-L-glutamate 5-phosphate <=> N-Acetyl-L-glutamate 5-semialdehyde. N-Acetyl-L-glutamate 5-semialdehyde + Orthophosphate + NADP+ <=> N-Acetyl-L-glutamate 5-phosphate + NADPH + H+ (R03443, EC 1.2.1.38). Catalysed by N-acetyl-gamma-glutamyl-phosphate reductase: argC (MKW11_02880).
Step 4: N-Acetyl-L-glutamate 5-semialdehyde <=> N-Acetylornithine. N-Acetylornithine + 2-Oxoglutarate <=> N-Acetyl-L-glutamate 5-semialdehyde + L-Glutamate (R02283, EC 2.6.1.11). Catalysed by acetylornithine/N-succinyldiaminopimelate aminotransferase: MKW11_06480.
Step 5: N-Acetylornithine <=> L-Ornithine. N-Acetylornithine + H2O <=> Acetate + L-Ornithine (R00669, EC 3.5.1.16). Catalysed by acetylornithine deacetylase: argE (MKW11_14530). Alternatively: N-Acetylornithine + L-Glutamate <=> L-Ornithine + N-Acetyl-L-glutamate (R02282, EC 2.3.1.35). Catalysed by glutamate N-acetyltransferase / amino-acid N-acetyltransferase: argJ.

## Pyrimidine degradation, uracil => beta-alanine, thymine => 3-aminoisobutanoate (module M00046, complete in this genome)
Step 1: Uracil <=> 5,6-Dihydrouracil. 5,6-Dihydrouracil + NAD+ <=> Uracil + NADH + H+ (R00977, EC 1.3.1.1). Catalysed by dihydropyrimidine dehydrogenase (NAD+) subunit PreT: MKW11_03210; dihydropyrimidine dehydrogenase (NAD+) subunit PreA: preA (MKW11_03205).
Step 2: 5,6-Dihydrouracil <=> 3-Ureidopropionate. 5,6-Dihydrouracil + H2O <=> 3-Ureidopropionate (R02269, EC 3.5.2.2). Catalysed by dihydropyrimidinase: hydA (MKW11_03185), hydA (MKW11_11055).
Step 3: 3-Ureidopropionate <=> beta-Alanine. 3-Ureidopropionate + H2O <=> beta-Alanine + CO2 + Ammonia (R00905, EC 3.5.1.6). Catalysed by beta-ureidopropionase / N-carbamoyl-L-amino-acid hydrolase: MKW11_03200.
Step 4: New starting compound: Thymine <=> (R)-5,6-Dihydrothymine. (R)-5,6-Dihydrothymine + NAD+ <=> Thymine + NADH + H+ (R11026, EC 1.3.1.1). Catalysed by dihydropyrimidine dehydrogenase (NAD+) subunit PreT: MKW11_03210; dihydropyrimidine dehydrogenase (NAD+) subunit PreA: preA.
Step 5: (R)-5,6-Dihydrothymine <=> (R)-3-Ureidoisobutyrate. (R)-5,6-Dihydrothymine + H2O <=> (R)-3-Ureidoisobutyrate (R03055, EC 3.5.2.2). Catalysed by dihydropyrimidinase: hydA.
Step 6: (R)-3-Ureidoisobutyrate <=> (R)-3-Amino-2-methylpropanoate. (R)-3-Ureidoisobutyrate + H2O <=> (R)-3-Amino-2-methylpropanoate + CO2 + Ammonia (R04666, EC 3.5.1.6). Catalysed by beta-ureidopropionase / N-carbamoyl-L-amino-acid hydrolase: MKW11_03200.

## Glycolysis, core module involving three-carbon compounds (module M00002, complete in this genome)
Step 1: Glycerone phosphate <=> D-Glyceraldehyde 3-phosphate. D-Glyceraldehyde 3-phosphate <=> Glycerone phosphate (R01015, EC 5.3.1.1). Catalysed by triosephosphate isomerase (TIM): tpiA (MKW11_14380).
Step 2: D-Glyceraldehyde 3-phosphate <=> 3-Phospho-D-glyceroyl phosphate. D-Glyceraldehyde 3-phosphate + Orthophosphate + NAD+ <=> 3-Phospho-D-glyceroyl phosphate + NADH + H+ (R01061, EC 1.2.1.12). Catalysed by glyceraldehyde 3-phosphate dehydrogenase (phosphorylating): gap (MKW11_03285), gap (MKW11_07440).
Step 3: 3-Phospho-D-glyceroyl phosphate <=> 3-Phospho-D-glycerate. ATP + 3-Phospho-D-glycerate <=> ADP + 3-Phospho-D-glyceroyl phosphate (R01512, EC 2.7.2.3). Catalysed by phosphoglycerate kinase: MKW11_03280.
Step 4: 3-Phospho-D-glycerate <=> 2-Phospho-D-glycerate. 2-Phospho-D-glycerate <=> 3-Phospho-D-glycerate (R01518, EC 5.4.2.12). Catalysed by 2,3-bisphosphoglycerate-independent phosphoglycerate mutase: gpmI (MKW11_01795).
Step 5: 2-Phospho-D-glycerate <=> Phosphoenolpyruvate. 2-Phospho-D-glycerate <=> Phosphoenolpyruvate + H2O (R00658, EC 4.2.1.11). Catalysed by enolase 1/2/3: eno (MKW11_14355).
Step 6: Phosphoenolpyruvate <=> Pyruvate. ATP + Pyruvate <=> ADP + Phosphoenolpyruvate (R00200, EC 2.7.1.40). Catalysed by pyruvate kinase: pyk (MKW11_14205).

## Threonine biosynthesis, aspartate => homoserine => threonine (module M00018, complete in this genome)
Step 1: L-Aspartate <=> 4-Phospho-L-aspartate. Reaction R00480 (MKW11_00210), as in step 1 of module M00016.
Step 2: 4-Phospho-L-aspartate <=> L-Aspartate 4-semialdehyde. Reaction R02291 (MKW11_04760), as in step 2 of module M00016.
Step 3: L-Aspartate 4-semialdehyde <=> L-Homoserine. L-Homoserine + NAD+ <=> L-Aspartate 4-semialdehyde + NADH + H+ (R01773, EC 1.1.1.3). Catalysed by homoserine dehydrogenase: MKW11_07825. Alternatively: L-Homoserine + NADP+ <=> L-Aspartate 4-semialdehyde + NADPH + H+ (R01775, EC 1.1.1.3). Catalysed by homoserine dehydrogenase: MKW11_07825.
Step 4: L-Homoserine <=> O-Phospho-L-homoserine. ATP + L-Homoserine <=> ADP + O-Phospho-L-homoserine (R01771, EC 2.7.1.39). Catalysed by homoserine kinase type II: MKW11_00950.
Step 5: O-Phospho-L-homoserine <=> L-Threonine. O-Phospho-L-homoserine + H2O <=> L-Threonine + Orthophosphate (R01466, EC 4.2.3.1). Catalysed by threonine synthase: thrC (MKW11_09730).

## Pyrimidine deoxyribonucleotide biosynthesis, UDP => dTTP (module M00938, complete in this genome)
Step 1: UDP <=> dUDP. Reaction R02018 (MKW11_06000, MKW11_10310, MKW11_10320), as in step 7 of module M00053.
Step 2: dUDP <=> dUTP. Reaction R02331 (ndk), as in step 8 of module M00053.
Step 3: dUTP <=> dUMP. dUTP + H2O <=> dUMP + Diphosphate (R02100, EC 3.6.1.23). Catalysed by dUTP diphosphatase: dut (MKW11_15220).
Step 4: dUMP <=> dTMP. 5,10-Methylenetetrahydrofolate + dUMP + NADPH + H+ <=> Tetrahydrofolate + dTMP + NADP+ (R06613, EC 2.1.1.148). Catalysed by thymidylate synthase (FAD): thyX (MKW11_03000).
Step 5: dTMP <=> dTDP. ATP + dTMP <=> ADP + dTDP (R02094, EC 2.7.4.9). Catalysed by dTMP kinase: tmk (MKW11_00105).
Step 6: dTDP <=> dTTP. ATP + dTDP <=> ADP + dTTP (R02093, EC 2.7.4.6). Catalysed by nucleoside-diphosphate kinase: ndk.

## Guanine ribonucleotide biosynthesis, IMP => GDP,GTP (module M00050, complete in this genome)
Step 1: IMP <=> Xanthosine 5'-phosphate. IMP + NAD+ + H2O <=> Xanthosine 5'-phosphate + NADH + H+ (R01130, EC 1.1.1.205). Catalysed by IMP dehydrogenase: guaB (MKW11_14285).
Step 2: Xanthosine 5'-phosphate <=> GMP. ATP + Xanthosine 5'-phosphate + Ammonia <=> AMP + Diphosphate + GMP (R01230, EC 6.3.5.2). Catalysed by GMP synthase (glutamine-hydrolysing): guaA (MKW11_10105). Alternatively: ATP + Xanthosine 5'-phosphate + L-Glutamine + H2O <=> AMP + Diphosphate + GMP + L-Glutamate (R01231, EC 6.3.5.2). Catalysed by GMP synthase (glutamine-hydrolysing): guaA.
Step 3: GMP <=> GDP. ATP + GMP <=> ADP + GDP (R00332, EC 2.7.4.8). Catalysed by guanylate kinase: gmk (MKW11_05325).
Step 4: GDP <=> GTP. ATP + GDP <=> ADP + GTP (R00330, EC 2.7.4.6). Catalysed by nucleoside-diphosphate kinase: ndk.

## Pyrimidine ribonucleotide biosynthesis, UMP => UDP/UTP,CDP/CTP (module M00052, complete in this genome)
Step 1: UMP <=> UDP. ATP + UMP <=> ADP + UDP (R00158, EC 2.7.4.22). Catalysed by uridylate kinase: pyrH (MKW11_09090).
Step 2: UDP <=> UTP. ATP + UDP <=> ADP + UTP (R00156, EC 2.7.4.6). Catalysed by nucleoside-diphosphate kinase: ndk.
Step 3: UTP <=> CTP. ATP + UTP + Ammonia <=> ADP + Orthophosphate + CTP (R00571, EC 6.3.4.2). Catalysed by CTP synthase: MKW11_14370. Alternatively: ATP + UTP + L-Glutamine + H2O <=> ADP + Orthophosphate + CTP + L-Glutamate (R00573, EC 6.3.4.2). Catalysed by CTP synthase: MKW11_14370.
Step 4: CTP <=> CDP. ATP + CDP <=> ADP + CTP (R00570, EC 2.7.4.6). Catalysed by nucleoside-diphosphate kinase: ndk.

## ADP-LDmanHep biosynthesis, sedoheptulose-7P => ADP-LDmanHep (module M00064, complete in this genome)
Step 1: Sedoheptulose 7-phosphate <=> D-glycero-beta-D-manno-Heptose 7-phosphate (R05645, EC 5.3.1.28). Catalysed by D-sedoheptulose 7-phosphate isomerase: MKW11_06780.
Step 2: D-glycero-beta-D-manno-Heptose 7-phosphate <=> D-glycero-beta-D-manno-Heptose 1,7-bisphosphate. ATP + D-glycero-beta-D-manno-Heptose 7-phosphate <=> ADP + D-glycero-beta-D-manno-Heptose 1,7-bisphosphate (R05646, EC 2.7.1.167). Catalysed by D-beta-D-heptose 7-phosphate kinase / D-beta-D-heptose 1-phosphate adenosyltransferase: rfaE1 (MKW11_05425).
Step 3: D-glycero-beta-D-manno-Heptose 1,7-bisphosphate <=> D-glycero-beta-D-manno-Heptose 1-phosphate. D-glycero-beta-D-manno-Heptose 1,7-bisphosphate + H2O <=> D-glycero-beta-D-manno-Heptose 1-phosphate + Orthophosphate (R05647, EC 3.1.3.82). Catalysed by D-glycero-D-manno-heptose 1,7-bisphosphate phosphatase: MKW11_06775.
Step 4: D-glycero-beta-D-manno-Heptose 1-phosphate <=> ADP-D-glycero-beta-D-manno-heptose. ATP + D-glycero-beta-D-manno-Heptose 1-phosphate <=> Diphosphate + ADP-D-glycero-beta-D-manno-heptose (R05644, EC 2.7.7.70). Catalysed by D-beta-D-heptose 7-phosphate kinase / D-beta-D-heptose 1-phosphate adenosyltransferase: rfaE1.
Step 5: ADP-D-glycero-beta-D-manno-heptose <=> ADP-L-glycero-beta-D-manno-heptose (R05176, EC 5.1.3.20). Catalysed by ADP-L-glycero-D-manno-heptose 6-epimerase: rfaD (MKW11_06115).

## Citrate cycle, first carbon oxidation, oxaloacetate => 2-oxoglutarate (module M00010, complete in this genome)
Step 1: Oxaloacetate + Acetyl-CoA <=> Citrate. Citrate + CoA <=> Acetyl-CoA + H2O + Oxaloacetate (R00351, EC 2.3.3.1). Catalysed by citrate synthase: MKW11_10350.
Step 2: Citrate <=> Isocitrate. Citrate <=> cis-Aconitate + H2O (R01325, EC 4.2.1.3). Catalysed by aconitate hydratase: acnA (MKW11_03515). Then: Isocitrate <=> cis-Aconitate + H2O (R01900, EC 4.2.1.3). Catalysed by aconitate hydratase: acnA. Alternatively: Citrate <=> Isocitrate (R01324, EC 4.2.1.3). Catalysed by aconitate hydratase: acnA.
Step 3: Isocitrate <=> 2-Oxoglutarate. Isocitrate + NAD+ <=> 2-Oxoglutarate + CO2 + NADH + H+ (R00709, EC 1.1.1.41). Catalysed by isocitrate dehydrogenase (NAD+): MKW11_03510.

## NAD biosynthesis, aspartate => quinolinate => NAD (module M00115, complete in this genome)
Step 1: L-Aspartate <=> Iminoaspartate. L-Aspartate + Oxygen <=> Iminoaspartate + Hydrogen peroxide (R00481, EC 1.4.3.16). Catalysed by L-aspartate oxidase: MKW11_13955.
Step 2: Iminoaspartate <=> Quinolinate. Quinolinate + 2 H2O + Orthophosphate <=> Iminoaspartate + Glycerone phosphate (R04292, EC 2.5.1.72). Catalysed by quinolinate synthase: nadA (MKW11_13950).
Step 3: Quinolinate <=> Nicotinate D-ribonucleotide. Nicotinate D-ribonucleotide + Diphosphate + CO2 <=> Quinolinate + 5-Phospho-alpha-D-ribose 1-diphosphate (R03348, EC 2.4.2.19). Catalysed by nicotinate-nucleotide pyrophosphorylase (carboxylating): nadC (MKW11_13960).
Step 4: Nicotinate D-ribonucleotide <=> Deamino-NAD+. ATP + Nicotinate D-ribonucleotide <=> Diphosphate + Deamino-NAD+ (R03005, EC 2.7.7.18). Catalysed by nicotinate-nucleotide adenylyltransferase: MKW11_06170.
Step 5: Deamino-NAD+ <=> NAD+. ATP + Deamino-NAD+ + L-Glutamine + H2O <=> AMP + Diphosphate + NAD+ + L-Glutamate (R00257, EC 6.3.5.1). Catalysed by NAD+ synthase (glutamine-hydrolysing): MKW11_06040.

## Coenzyme A biosynthesis, pantothenate => CoA (module M00120, complete in this genome)
Step 1: Pantothenate <=> D-4'-Phosphopantothenate. ATP + Pantothenate <=> ADP + D-4'-Phosphopantothenate (R03018, EC 2.7.1.33). Catalysed by type III pantothenate kinase: MKW11_00460.
Step 2: D-4'-Phosphopantothenate <=> (R)-4'-Phosphopantothenoyl-L-cysteine. CTP + D-4'-Phosphopantothenate + L-Cysteine <=> CMP + Diphosphate + (R)-4'-Phosphopantothenoyl-L-cysteine (R04231, EC 6.3.2.5). Catalysed by phosphopantothenoylcysteine decarboxylase / phosphopantothenate---cysteine ligase: coaBC (MKW11_15225).
Step 3: (R)-4'-Phosphopantothenoyl-L-cysteine <=> Pantetheine 4'-phosphate. (R)-4'-Phosphopantothenoyl-L-cysteine <=> Pantetheine 4'-phosphate + CO2 (R03269, EC 4.1.1.36). Catalysed by phosphopantothenoylcysteine decarboxylase / phosphopantothenate---cysteine ligase: coaBC.
Step 4: Pantetheine 4'-phosphate <=> Dephospho-CoA. ATP + Pantetheine 4'-phosphate <=> Diphosphate + Dephospho-CoA (R03035, EC 2.7.7.3). Catalysed by pantetheine-phosphate adenylyltransferase: coaD (MKW11_04810).
Step 5: Dephospho-CoA <=> CoA. ATP + Dephospho-CoA <=> ADP + CoA (R00130, EC 2.7.1.24). Catalysed by dephospho-CoA kinase: coaE (MKW11_10160).

## Adenine ribonucleotide biosynthesis, IMP => ADP,ATP (module M00049, complete in this genome)
Step 1: IMP <=> N6-(1,2-Dicarboxyethyl)-AMP. GTP + IMP + L-Aspartate <=> GDP + Orthophosphate + N6-(1,2-Dicarboxyethyl)-AMP (R01135, EC 6.3.4.4). Catalysed by adenylosuccinate synthase: MKW11_02860.
Step 2: N6-(1,2-Dicarboxyethyl)-AMP <=> AMP. N6-(1,2-Dicarboxyethyl)-AMP <=> Fumarate + AMP (R01083, EC 4.3.2.2). Catalysed by adenylosuccinate lyase: purB.
Step 3: AMP <=> ADP. ATP + AMP <=> 2 ADP (R00127, EC 2.7.4.3). Catalysed by adenylate kinase: MKW11_01945.
Step 4: ADP <=> ATP. ATP + NDP <=> ADP + Nucleoside triphosphate (R00331, EC 2.7.4.6). Catalysed by nucleoside-diphosphate kinase: ndk.

## Entner-Doudoroff pathway, glucose-6P => glyceraldehyde-3P + pyruvate (module M00008, complete in this genome)
Step 1: beta-D-Glucose 6-phosphate <=> D-Glucono-1,5-lactone 6-phosphate. Reaction R02736 (zwf), as in step 1 of module M00004.
Step 2: D-Glucono-1,5-lactone 6-phosphate <=> 6-Phospho-D-gluconate. Reaction R02035 (pgl, MKW11_00220), as in step 2 of module M00004.
Step 3: 6-Phospho-D-gluconate <=> 2-Dehydro-3-deoxy-6-phospho-D-gluconate. 6-Phospho-D-gluconate <=> 2-Dehydro-3-deoxy-6-phospho-D-gluconate + H2O (R02036, EC 4.2.1.12). Catalysed by phosphogluconate dehydratase: edd (MKW11_02305).
Step 4: 2-Dehydro-3-deoxy-6-phospho-D-gluconate <=> D-Glyceraldehyde 3-phosphate + Pyruvate (R05605, EC 4.1.2.14). Catalysed by 2-dehydro-3-deoxyphosphogluconate aldolase / (4S)-4-hydroxy-2-oxoglutarate aldolase: eda (MKW11_02300).

## Assimilatory sulfate reduction, sulfate => H2S (module M00176, complete in this genome)
Step 1: Sulfate <=> Adenylyl sulfate. ATP + Sulfate <=> Diphosphate + Adenylyl sulfate (R00529, EC 2.7.7.4). Catalysed by bifunctional enzyme CysN/CysC: cysC (MKW11_04995); sulfate adenylyltransferase subunit 2: MKW11_05000.
Step 2: Adenylyl sulfate <=> 3'-Phosphoadenylyl sulfate. ATP + Adenylyl sulfate <=> ADP + 3'-Phosphoadenylyl sulfate (R00509, EC 2.7.1.25). Catalysed by bifunctional enzyme CysN/CysC: cysC.
Step 3: 3'-Phosphoadenylyl sulfate <=> Sulfite. Thioredoxin + 3'-Phosphoadenylyl sulfate <=> Thioredoxin disulfide + Sulfite + Adenosine 3',5'-bisphosphate (R02021, EC 1.8.4.8). Catalysed by phosphoadenosine phosphosulfate reductase: MKW11_05005.
Step 4: Sulfite <=> Hydrogen sulfide. Hydrogen sulfide + 3 NADP+ + 3 H2O <=> Sulfite + 3 NADPH + 3 H+ (R00858, EC 1.8.1.2). Catalysed by sulfite reductase (NADPH) flavoprotein alpha-component: MKW11_13060; sulfite reductase (NADPH) hemoprotein beta-component: MKW11_06270.

## Glycine cleavage system (module M00621, complete in this genome)
Step 1: Glycine + Lipoylprotein <=> [Protein]-S8-aminomethyldihydrolipoyllysine + CO2 (R03425, EC 1.4.4.2). Catalysed by glycine cleavage system P protein (glycine dehydrogenase): gcvP (MKW11_05890).
Step 2: [Protein]-S8-aminomethyldihydrolipoyllysine + Tetrahydrofolate <=> Dihydrolipoylprotein + 5,10-Methylenetetrahydrofolate + Ammonia (R04125, EC 2.1.2.10). Catalysed by glycine cleavage system T protein (aminomethyltransferase): gcvT (MKW11_05880).
Step 3: Dihydrolipoylprotein <=> Lipoylprotein. Dihydrolipoylprotein + NAD+ <=> Lipoylprotein + NADH + H+ (R03815, EC 1.8.1.4). Catalysed by dihydrolipoyl dehydrogenase: lpdA (MKW11_14425).
Step 4: From the substrate of step 2: Glycine + Tetrahydrofolate <=> Ammonia + 5,10-Methylenetetrahydrofolate. Glycine + Tetrahydrofolate + NAD+ <=> 5,10-Methylenetetrahydrofolate + Ammonia + CO2 + NADH + H+ (R01221, EC 1.4.1.27). Catalysed by glycine cleavage system P protein (glycine dehydrogenase): gcvP; dihydrolipoyl dehydrogenase: lpdA; glycine cleavage system T protein (aminomethyltransferase): gcvT; glycine cleavage system H protein: gcvH (MKW11_05885).

## Leucine biosynthesis, 2-oxoisovalerate => 2-oxoisocaproate (module M00432, complete in this genome)
Step 1: 3-Methyl-2-oxobutanoic acid + Acetyl-CoA <=> alpha-Isopropylmalate. alpha-Isopropylmalate + CoA <=> Acetyl-CoA + 3-Methyl-2-oxobutanoic acid + H2O (R01213, EC 2.3.3.13). Catalysed by 2-isopropylmalate synthase: MKW11_09415.
Step 2: alpha-Isopropylmalate => (2R,3S)-3-Isopropylmalate. alpha-Isopropylmalate <=> 2-Isopropylmaleate + H2O (R03968, EC 4.2.1.33). Catalysed by 3-isopropylmalate/(R)-2-methylmalate dehydratase large subunit: leuC (MKW11_01030); 3-isopropylmalate/(R)-2-methylmalate dehydratase small subunit: leuD (MKW11_01025). Then: (2R,3S)-3-Isopropylmalate <=> 2-Isopropylmaleate + H2O (R04001, EC 4.2.1.33). Catalysed by 3-isopropylmalate/(R)-2-methylmalate dehydratase large subunit: leuC; 3-isopropylmalate/(R)-2-methylmalate dehydratase small subunit: leuD.
Step 3: (2R,3S)-3-Isopropylmalate <=> 4-Methyl-2-oxopentanoate. (2R,3S)-3-Isopropylmalate + NAD+ <=> (2S)-2-Isopropyl-3-oxosuccinate + NADH + H+ (R04426, EC 1.1.1.85). Catalysed by 3-isopropylmalate dehydrogenase: leuB (MKW11_01020). Then: 4-Methyl-2-oxopentanoate + CO2 <=> (2S)-2-Isopropyl-3-oxosuccinate (R01652). Non-enzymatic.

## dTDP-L-Rha biosynthesis, Glc-1P => dTDP-L-Rha (module M00793, complete in this genome)
Step 1: D-Glucose 1-phosphate <=> dTDP-glucose. dTTP + D-Glucose 1-phosphate <=> Diphosphate + dTDP-glucose (R02328, EC 2.7.7.24). Catalysed by glucose-1-phosphate thymidylyltransferase: rfbA (MKW11_05585).
Step 2: dTDP-glucose <=> dTDP-4-oxo-6-deoxy-D-glucose. dTDP-glucose <=> dTDP-4-oxo-6-deoxy-D-glucose + H2O (R06513, EC 4.2.1.46). Catalysed by dTDP-glucose 4,6-dehydratase: rfbB (MKW11_05590).
Step 3: dTDP-4-oxo-6-deoxy-D-glucose <=> dTDP-4-dehydro-beta-L-rhamnose (R06514, EC 5.1.3.13). Catalysed by dTDP-4-dehydrorhamnose 3,5-epimerase: rfbC (MKW11_05580).
Step 4: dTDP-4-dehydro-beta-L-rhamnose <=> dTDP-L-rhamnose. dTDP-L-rhamnose + NADP+ <=> dTDP-4-dehydro-beta-L-rhamnose + NADPH + H+ (R02777, EC 1.1.1.133). Catalysed by dTDP-4-dehydrorhamnose reductase: rfbD (MKW11_05575).

## Lipoic acid biosynthesis, plants and bacteria, octanoyl-ACP => dihydrolipoyl-E2/H (module M00881, complete in this genome)
Step 1: Octanoyl-[acp] <=> [Lipoyl-carrier protein E2]-N6-octanoyl-L-lysine. Octanoyl-[acp] + Lipoyl-carrier protein E2 <=> [Lipoyl-carrier protein E2]-N6-octanoyl-L-lysine + Acyl-carrier protein (R12427, EC 2.3.1.181). Catalysed by lipoyl(octanoyl) transferase: lipB (MKW11_00265).
Step 2: [Lipoyl-carrier protein E2]-N6-octanoyl-L-lysine <=> Enzyme N6-(dihydrolipoyl)lysine. [Lipoyl-carrier protein E2]-N6-octanoyl-L-lysine + [Fe-S] cluster scaffold protein carrying a [4Fe-4S]2+ cluster + 2 S-Adenosyl-L-methionine + 2 Reduced [2Fe-2S] ferredoxin + 8 H+ <=> Enzyme N6-(dihydrolipoyl)lysine + [Fe-S] cluster scaffold protein + 2 Hydrogen sulfide + 4 Fe2+ + 2 L-Methionine + 2 5'-Deoxyadenosine + 2 Oxidized [2Fe-2S] ferredoxin (R12423, EC 2.8.1.8). Catalysed by lipoyl synthase: lipA (MKW11_14430).
Step 3: From the substrate of step 1: Octanoyl-[acp] <=> [Glycine cleavage system H]-N6-octanoyl-L-lysine. Octanoyl-[acp] + Glycine cleavage system H <=> [Glycine cleavage system H]-N6-octanoyl-L-lysine + Acyl-carrier protein (R12428, EC 2.3.1.181). Catalysed by lipoyl(octanoyl) transferase: lipB.
Step 4: [Glycine cleavage system H]-N6-octanoyl-L-lysine <=> Dihydrolipoylprotein. [Glycine cleavage system H]-N6-octanoyl-L-lysine + [Fe-S] cluster scaffold protein carrying a [4Fe-4S]2+ cluster + 2 S-Adenosyl-L-methionine + 2 Reduced [2Fe-2S] ferredoxin + 8 H+ <=> Dihydrolipoylprotein + [Fe-S] cluster scaffold protein + 2 Hydrogen sulfide + 4 Fe2+ + 2 L-Methionine + 2 5'-Deoxyadenosine + 2 Oxidized [2Fe-2S] ferredoxin (R12424, EC 2.8.1.8). Catalysed by lipoyl synthase: lipA.

## Serine biosynthesis, glycerate-3P => serine (module M00020, complete in this genome)
Step 1: 3-Phospho-D-glycerate <=> 3-Phosphonooxypyruvate. 3-Phospho-D-glycerate + NAD+ <=> 3-Phosphonooxypyruvate + NADH + H+ (R01513, EC 1.1.1.95). Catalysed by D-3-phosphoglycerate dehydrogenase / 2-oxoglutarate reductase: serA (MKW11_00365).
Step 2: 3-Phosphonooxypyruvate <=> O-Phospho-L-serine. O-Phospho-L-serine + 2-Oxoglutarate <=> 3-Phosphonooxypyruvate + L-Glutamate (R04173, EC 2.6.1.52). Catalysed by phosphoserine aminotransferase: MKW11_02870.
Step 3: O-Phospho-L-serine <=> L-Serine. O-Phospho-L-serine + H2O <=> L-Serine + Orthophosphate (R00582, EC 3.1.3.3). Catalysed by phosphoserine phosphatase: serB (MKW11_05830).

## Proline biosynthesis, glutamate => proline (module M00015, complete in this genome)
Step 1: L-Glutamate <=> L-Glutamyl 5-phosphate. ATP + L-Glutamate <=> ADP + L-Glutamyl 5-phosphate (R00239, EC 2.7.2.11). Catalysed by glutamate 5-kinase: proB (MKW11_00755).
Step 2: L-Glutamyl 5-phosphate <=> L-Glutamate 5-semialdehyde. L-Glutamate 5-semialdehyde + Orthophosphate + NADP+ <=> L-Glutamyl 5-phosphate + NADPH + H+ (R03313, EC 1.2.1.41). Catalysed by glutamate-5-semialdehyde dehydrogenase: MKW11_06165.
Step 3: L-Glutamate 5-semialdehyde <=> (S)-1-Pyrroline-5-carboxylate. L-Glutamate 5-semialdehyde <=> (S)-1-Pyrroline-5-carboxylate + H2O (R03314). Non-enzymatic.
Step 4: (S)-1-Pyrroline-5-carboxylate <=> L-Proline. L-Proline + NADP+ <=> (S)-1-Pyrroline-5-carboxylate + NADPH + H+ (R01251, EC 1.5.1.2). Catalysed by pyrroline-5-carboxylate reductase: proC (MKW11_06100).

## UDP-Glc biosynthesis, Glc => UDP-Glc (module M00549, complete in this genome)
Step 1: alpha-D-Glucose <=> alpha-D-Glucose 6-phosphate. ATP + alpha-D-Glucose <=> ADP + alpha-D-Glucose 6-phosphate (R01786, EC 2.7.1.2). Catalysed by glucokinase: glk (MKW11_15165).
Step 2: alpha-D-Glucose 6-phosphate <=> D-Glucose 1-phosphate. D-Glucose 1-phosphate <=> alpha-D-Glucose 6-phosphate (R00959, EC 5.4.2.2). Catalysed by phosphoglucomutase: pgm (MKW11_04285).
Step 3: D-Glucose 1-phosphate <=> UDP-glucose. UTP + D-Glucose 1-phosphate <=> Diphosphate + UDP-glucose (R00289, EC 2.7.7.9). Catalysed by UTP--glucose-1-phosphate uridylyltransferase: galU (MKW11_00255).

## Phosphatidylcholine (PC) biosynthesis, PE => PC (module M00091, complete in this genome)
Step 1: Phosphatidylethanolamine <=> Phosphatidyl-N-methylethanolamine. S-Adenosyl-L-methionine + Phosphatidylethanolamine <=> S-Adenosyl-L-homocysteine + Phosphatidyl-N-methylethanolamine (R02056, EC 2.1.1.17). Catalysed by phosphatidylethanolamine/phosphatidyl-N-methylethanolamine N-methyltransferase: MKW11_09700.
Step 2: Phosphatidyl-N-methylethanolamine <=> Phosphatidyl-N-dimethylethanolamine. S-Adenosyl-L-methionine + Phosphatidyl-N-methylethanolamine <=> S-Adenosyl-L-homocysteine + Phosphatidyl-N-dimethylethanolamine (R03424, EC 2.1.1.71). Catalysed by phosphatidylethanolamine/phosphatidyl-N-methylethanolamine N-methyltransferase: MKW11_09700.
Step 3: Phosphatidyl-N-dimethylethanolamine <=> Phosphatidylcholine. S-Adenosyl-L-methionine + Phosphatidyl-N-dimethylethanolamine <=> S-Adenosyl-L-homocysteine + Phosphatidylcholine (R01320, EC 2.1.1.71). Catalysed by phosphatidylethanolamine/phosphatidyl-N-methylethanolamine N-methyltransferase: MKW11_09700.

## Phosphatidylethanolamine (PE) biosynthesis, PA => PS => PE (module M00093, complete in this genome)
Step 1: Phosphatidate <=> CDP-diacylglycerol. CTP + Phosphatidate <=> Diphosphate + CDP-diacylglycerol (R01799, EC 2.7.7.41). Catalysed by phosphatidate cytidylyltransferase: MKW11_09105.
Step 2: CDP-diacylglycerol <=> Phosphatidylserine. CDP-diacylglycerol + L-Serine <=> CMP + Phosphatidylserine (R01800, EC 2.7.8.8). Catalysed by CDP-diacylglycerol---serine O-phosphatidyltransferase: MKW11_01565.
Step 3: Phosphatidylserine <=> Phosphatidylethanolamine. Phosphatidylserine <=> Phosphatidylethanolamine + CO2 (R02055, EC 4.1.1.65). Catalysed by phosphatidylserine decarboxylase: MKW11_01560.

## Arginine biosynthesis, ornithine => arginine (module M00844, complete in this genome)
Step 1: Carbamoyl phosphate + L-Ornithine <=> L-Citrulline. Carbamoyl phosphate + L-Ornithine <=> Orthophosphate + L-Citrulline (R01398, EC 2.1.3.3). Catalysed by ornithine carbamoyltransferase: argF (MKW11_06475).
Step 2: L-Citrulline + L-Aspartate <=> N-(L-Arginino)succinate. ATP + L-Citrulline + L-Aspartate <=> AMP + Diphosphate + N-(L-Arginino)succinate (R01954, EC 6.3.4.5). Catalysed by argininosuccinate synthase: MKW11_01405.
Step 3: N-(L-Arginino)succinate <=> L-Arginine + Fumarate. N-(L-Arginino)succinate <=> Fumarate + L-Arginine (R01086, EC 4.3.2.1). Catalysed by argininosuccinate lyase: argH (MKW11_10130).

## GDP-Man biosynthesis, Fru-6P => GDP-Man (module M01000, complete in this genome)
Step 1: D-Fructose 6-phosphate <=> D-Mannose 6-phosphate. D-Mannose 6-phosphate <=> D-Fructose 6-phosphate (R00772, EC 5.3.1.8). Catalysed by mannose-1-phosphate guanylyltransferase / mannose-6-phosphate isomerase: MKW11_02415.
Step 2: D-Mannose 6-phosphate <=> D-Mannose 1-phosphate (R01818, EC 5.4.2.8). Catalysed by phosphomannomutase: MKW11_00250.
Step 3: D-Mannose 1-phosphate <=> GDP-mannose. GTP + D-Mannose 1-phosphate <=> Diphosphate + GDP-mannose (R00885, EC 2.7.7.13). Catalysed by mannose-1-phosphate guanylyltransferase / mannose-6-phosphate isomerase: MKW11_02415.

## Cysteine biosynthesis, serine => cysteine (module M00021, complete in this genome)
Step 1: L-Serine <=> O-Acetyl-L-serine. L-Serine + Acetyl-CoA <=> O-Acetyl-L-serine + CoA (R00586, EC 2.3.1.30). Catalysed by serine O-acetyltransferase: cysE (MKW11_04040).
Step 2: O-Acetyl-L-serine + Hydrogen sulfide <=> L-Cysteine. O-Acetyl-L-serine + Hydrogen sulfide <=> L-Cysteine + Acetate (R00897, EC 2.5.1.47). Catalysed by cysteine synthase: cysK (MKW11_07080), MKW11_08235.

## Polyamine biosynthesis, arginine => ornithine => putrescine (module M00134, complete in this genome)
Step 1: L-Arginine <=> L-Ornithine. L-Arginine + H2O <=> L-Ornithine + Urea (R00551, EC 3.5.3.1). Catalysed by arginase: MKW11_11300.
Step 2: L-Ornithine <=> Putrescine. L-Ornithine <=> Putrescine + CO2 (R00670, EC 4.1.1.17). Catalysed by ornithine decarboxylase: MKW11_02365.

## Glutathione biosynthesis, glutamate => glutathione (module M00118, complete in this genome)
Step 1: L-Glutamate <=> gamma-L-Glutamyl-L-cysteine. ATP + L-Glutamate + L-Cysteine <=> ADP + Orthophosphate + gamma-L-Glutamyl-L-cysteine (R00894, EC 6.3.2.2). Catalysed by glutamate---cysteine ligase: MKW11_10240.
Step 2: gamma-L-Glutamyl-L-cysteine <=> Glutathione. ATP + gamma-L-Glutamyl-L-cysteine + Glycine <=> ADP + Orthophosphate + Glutathione (R00497, EC 6.3.2.3). Catalysed by glutathione synthase: gshB (MKW11_09690).

## Proline degradation, proline => glutamate (module M00970, complete in this genome)
Step 1: L-Proline <=> (S)-1-Pyrroline-5-carboxylate. L-Proline + Quinone <=> (S)-1-Pyrroline-5-carboxylate + Hydroquinone (R01253, EC 1.5.5.2). Catalysed by RHH-type transcriptional regulator, proline utilization regulon repressor / proline dehydrogenase / delta 1-pyrroline-5-carboxylate dehydrogenase: putA (MKW11_04435), putA (MKW11_06990).
Step 2: (S)-1-Pyrroline-5-carboxylate <=> L-Glutamate 5-semialdehyde. L-Glutamate 5-semialdehyde <=> (S)-1-Pyrroline-5-carboxylate + H2O (R03314). Non-enzymatic.
Step 3: L-Glutamate 5-semialdehyde <=> L-Glutamate. L-Glutamate 5-semialdehyde + NADP+ + H2O <=> L-Glutamate + NADPH + H+ (R13148, EC 1.2.1.88). Catalysed by RHH-type transcriptional regulator, proline utilization regulon repressor / proline dehydrogenase / delta 1-pyrroline-5-carboxylate dehydrogenase: putA.

## UDP-GlcA/GalA biosynthesis, UDP-Glc => UDP-GlcA => UDP-GalA (module M00999, complete in this genome)
Step 1: UDP-glucose <=> UDP-glucuronate. UDP-glucose + H2O + 2 NAD+ <=> UDP-glucuronate + 2 NADH + 2 H+ (R00286, EC 1.1.1.22). Catalysed by UDPglucose 6-dehydrogenase: MKW11_04975.
Step 2: UDP-glucuronate <=> UDP-D-galacturonate (R01385, EC 5.1.3.6). Catalysed by UDP-glucuronate 4-epimerase: MKW11_06205.

## Reductive pentose phosphate cycle (Calvin cycle) (module M00165, partly present)
Step 1: CO2 + D-Ribulose 1,5-bisphosphate <=> 3-Phospho-D-glycerate. Reaction R00024. No gene is listed for this step.
Step 2: 3-Phospho-D-glycerate <=> 3-Phospho-D-glyceroyl phosphate. Reaction R01512 (MKW11_03280), as in step 3 of module M00002.
